iEK1008 (mtefagh/sparseQFCA.jl), a genome-scale metabolic model of Mycobacterium tuberculosis H37Rv: subsystems with one or two reactions (part 2 of 2)
The model file names no subsystems; reactions are grouped by the subsystem or pathway that their identifiers have in BiGG, VMH, KEGG or MetaCyc, so a group may be only a fragment of its pathway.

- Formate + NAD+ → CO2 + NADH in the compartment. Formate dehydrogenase (EC 1.2.1.2), encoded by fdhD and fdhF.
Subsystem: Methane metabolism

- 1.54074e-33 1,4-alpha-D-glucan + 752.396 ATP C10H12N5O13P3 + 3.48382e-08 (E,E,E,E,E,E,E,Z,Z) Decaprenyl diphosphate + 744.199 DUMP C9H11N2O8P + 6.1125 Iron (Fe3+) + 466.41 Farnesyl diphosphate + 6.96597e-20 D-Glucose 6-phosphate + 3.4972e-15 L-Glutamate + 2.75132 GTP C10H12N5O14P3 + 116.806 H+ + 26.6649 Indole + 3731.28 Isopentenyl diphosphate + 0.00305625 Mycobactin S + 0.00305625 Mycobactin T + 1.16808e-12 NADPH + 9.15877 Phosphate + 36.6853 5-Phospho-alpha-D-ribose 1-diphosphate + 110.198 Pyruvate + 13.8204 Alpha-D-Ribose 5-phosphate + 4.44089e-16 D-Ribulose 5-phosphate + 26.6649 L-Serine + 1.16808e-12 Oxidized thioredoxin + 16.2713 Trehalose + 92.5855 L-Tyrosine + 46.3179 UDPglucose + 22.0496 Uracil + 13.7254 Urea CH4N2O + 2.60568 Urea CH4N2O + 2.75132 Uridine + UTP C9H11N2O15P3 + 110.198 L-Valine + 28.456 Xanthine + 1.08435 D-Xylulose → 110.198 3-Methyl-2-oxobutanoate + 752.396 ADP C10H12N5O10P2 + 3.4972e-15 2-Oxoglutarate + 110.198 L-Alanine + 16.3311 CO2 + CTP C9H12N3O14P3 + 744.199 DUDP C9H11N2O11P2 + 6.1125 Iron (Fe3+) + 16.2713 D-Glucose 1-phosphate + 2.75132 GDP C10H12N5O11P2 + 16.2713 D-Glucose + 18.0416 H2O + 89.9798 H+ + 1.16808e-12 NADP+ + 31.6622 Ammonium + 3767.96 Diphosphate + 13.8204 Pseudouridine 5 phosphate C9H11N2O9P + 1.16808e-12 Reduced thioredoxin + 6.96597e-20 Alpha,alpha'-Trehalose 6-phosphate + 26.6649 L-Tryptophan + 92.5855 L-Tyrosine + 466.41 Undecaprenyl diphosphate + 6.96597e-20 UDP C9H11N2O12P2 + 46.3179 UDPgalactose + 10.9806 UMP C9H11N2O9P + 28.456 Xanthosine 5'-phosphate + 1.08435 D-Xylulose 5-phosphate in the compartment. CTP synthase  NH3 (EC 6.3.4.2), encoded by pyrG and rpiB and trxB2 and otsA and Rv3401 and treZ and treY and treX and trpB and trpA and Rv2361c and galE1 and upp and ureA and ureB and ureC and ureF and ureG and ureD and ilvE and irtA and irtB and viuB and aspB and hpt and xylB and Rv3300c.
Subsystem: Nucleotide Metabolism

- 74 1,4-alpha-D-glucan + 3-Dehydroquinate + 0.988446 4-Aminobenzoate + 0.0115542 4-amino-4-deoxychorismate + 3.15544e-30 Acetyl-CoA + 1.73919 N-Acetyl-L-glutamate + 1.07045 5-Amino-1-(5-Phospho-D-ribosyl)imidazole-4-carboxamide + 2.90573 2-Oxoglutarate + 5.92932 (S)-2-Acetolactate + 37.1702 ATP C10H12N5O13P3 + 2.93821 CoA + 9.09495e-13 (E,E,E,E,E,E,E,Z,Z) Decaprenyl diphosphate + 1.78647e-19 DUMP C9H11N2O8P + D-Erythrose 4-phosphate + 5.87643 Oxidized ferredoxin + 0.75 Iron (Fe3+) + 11.1249 Farnesyl diphosphate + 3.80673e-20 D-Glucose 6-phosphate + 4.0548 L-Glutamine + 3.54496 GTP C10H12N5O14P3 + Bicarbonate + 0.910499 Hydroxymethylbilane + Hypoxanthine + 26.6649 Indole + 88.999 Isopentenyl diphosphate + 1.73919 D-Mannose 6-phosphate + 0.000375 Mycobactin S + 0.000375 Mycobactin T + 1.07045 5,10-Methylenetetrahydrofolate + 8.59806 NADPH + 2 Phosphoenolpyruvate + Propanoyl-CoA + 4.44089e-16 1-(5-Phosphoribosyl)-AMP + 10.1068 5-Phospho-alpha-D-ribose 1-diphosphate + 1.22547 Pyruvate + Alpha-D-Ribose 1-phosphate + 103.32 Alpha-D-Ribose 5-phosphate + 7.31096e-17 D-Ribulose 5-phosphate + 26.6649 L-Serine + Shikimate 5-phosphate + Oxidized thioredoxin + 4.38028 L-Tyrosine + 4.75488 UDP C9H11N2O12P2 + 70.6841 UDPglucose + 105.82 Uracil + 1 Urea CH4N2O + 5.50411e-17 Urea CH4N2O + 3.54496 Uridine + 1.20455 L-Valine + 7.60678 Xanthine + 22.8713 D-Xylulose ⇌ 2-Dehydro-3-deoxy-D-arabino-heptonate 7-phosphate + 3.15544e-30 3-Carboxy-3-hydroxy-4-methylpentanoate + 7.13386 3-Methyl-2-oxobutanoate + 1.73919 N-Acetyl-L-glutamate 5-semialdehyde + 33.1154 ADP C10H12N5O10P2 + 1.23703 L-Alanine + 4.0548 AMP C10H12N5O7P + Chorismate + 3.93821 CO2 + 1.78647e-19 DUDP C9H11N2O11P2 + 5.87643 Reduced ferredoxin + 0.75 Iron (Fe3+) + 3.15897 D-Glucose 1-phosphate + 3.54496 GDP C10H12N5O11P2 + 3.15897 D-Glucose + 4.02231 L-Glutamate + 4.0548 GMP C10H12N5O8P + 94.0198 H2O + 23.4973 H+ + 4.38028 H+ + 1.07045 IMP C10H11N4O8P + Inosine + 1.73919 D-Mannose 1-phosphate + (S)-Methylmalonyl-CoA + 8.59806 NADP+ + 2 Ammonium + 4.33022 Phosphate + 103.161 Diphosphate + 4.44089e-16 5-[(5-phospho-1-deoxyribulos-1-ylamino)methylideneamino]-1-(5-phosphoribosyl)imidazole-4-carboxamide + 103.32 Pseudouridine 5 phosphate C9H11N2O9P + skm + 2.93821 Succinyl-CoA + 1.07045 5,6,7,8-Tetrahydrofolate + Reduced thioredoxin + 3.80673e-20 Alpha,alpha'-Trehalose 6-phosphate + 33.841 Trehalose + 26.6649 L-Tryptophan + 4.38028 L-Tyrosine + 11.1249 Undecaprenyl diphosphate + 70.6841 UDPgalactose + 5.04496 UMP C9H11N2O9P + 0.910499 Uroporphyrinogen III + 5.75488 UTP C9H11N2O15P3 + 2.40889e-47 L-Valine + 3.55199 Xanthosine 5'-phosphate + 22.8713 D-Xylulose 5-phosphate in the compartment. 4 Aminobenzoate mitochondrial transport via diffusion, encoded by argB and Rv0812 and argC and purH and aroF and aroG and ilvD and aroD and guaA and purH and leuA and ilvC and Rv2454c and Rv2455c and folD and folD and ndkA and pmmB and accD5 and accE5 and accA3 and hisI and hisA and aroA and deoD and rpiB and aroE and trxB2 and otsA and Rv3401 and treZ and treY and treX and trpB and trpA and Rv2361c and galE1 and cmk and pyrH and hemD and upp and ureA and ureB and ureC and ureF and ureG and ureD and ilvE and irtA and irtB and viuB and aspB and hpt and xylB and Rv3300c.
Subsystem: Transport of unknown mechanism

- GTP C10H12N5O14P3 + H+ + D-Mannose 1-phosphate → GDP-D-mannose + Diphosphate in the compartment. Mannose 1 phosphate guanylyltransferase (EC 2.7.7.13), encoded by manB.
Subsystem: Fructose and mannose metabolism

- Farnesyl diphosphate + Isopentenyl diphosphate → Geranylgeranyl diphosphate C20H33O7P2 + Diphosphate in the compartment. Farnesyltranstransferase (EC 2.5.1.29), encoded by idsA1.
Subsystem: Cholesterol metabolism

- 2.28793e-17 1,4-alpha-D-glucan + 2-Demethylmenaquinone 8 + 0.241448 3-Methyl-2-oxobutanoate + S-Adenosyl-L-methionine + 370.61 ATP C10H12N5O13P3 + 1533.91 (E,E,E,E,E,E,E,Z,Z) Decaprenyl diphosphate + 2.19405e-19 DUMP C9H11N2O8P + 120.381 Iron (Fe3+) + 247.068 Farnesyl diphosphate + 6.96597e-20 D-Glucose 6-phosphate + 0.638662 L-Glutamate + 1590.82 GTP C10H12N5O14P3 + 4054.69 H2O + 6733.41 H+ + 98.7206 Hydroxymethylbilane + 54.0971 Indole + 3510.45 Isopentenyl diphosphate + 0.0601906 Mycobactin S + 0.0601906 Mycobactin T + 3.51064e-12 NADPH + 4536.86 5-Phospho-alpha-D-ribose 1-diphosphate + 0.397214 Pyruvate + 156.957 Alpha-D-Ribose 5-phosphate + 7.36319e-16 D-Ribulose 5-phosphate + 54.0971 L-Serine + 3.51064e-12 Oxidized thioredoxin + 7.88678 Trehalose + 85.2857 L-Tyrosine + 30.9322 UDPglucose + 4681.02 Uracil + 4244.08 Urea CH4N2O + 2.78621e-16 Urea CH4N2O + 1590.82 Uridine + 12.7992 Xanthine + 250.229 D-Xylulose → 370.61 ADP C10H12N5O10P2 + S-Adenosyl-L-homocysteine + 0.638662 2-Oxoglutarate + 0.397214 L-Alanine + 4244.08 CO2 + 2.19405e-19 DUDP C9H11N2O11P2 + 120.381 Iron (Fe3+) + 7.88678 D-Glucose 1-phosphate + 1590.82 GDP C10H12N5O11P2 + 7.88678 D-Glucose + 85.2857 H+ + Menaquinol 8 + 3.51064e-12 NADP+ + 8488.17 Ammonium + 112.494 Phosphate + 8047.31 Diphosphate + 156.957 Pseudouridine 5 phosphate C9H11N2O9P + 3.51064e-12 Reduced thioredoxin + 6.96597e-20 Alpha,alpha'-Trehalose 6-phosphate + 54.0971 L-Tryptophan + 85.2857 L-Tyrosine + 1780.98 Undecaprenyl diphosphate + 2.39431e-17 UDP C9H11N2O12P2 + 30.9322 UDPgalactose + 6114.88 UMP C9H11N2O9P + 98.7206 Uroporphyrinogen III + 0.241448 L-Valine + 6.05434e-48 L-Valine + 12.7992 Xanthosine 5'-phosphate + 250.229 D-Xylulose 5-phosphate in the compartment. S-adenosylmethione:2-demthylmenaquinone methyltransferase (menaquinone 8), encoded by rpiB and trxB2 and otsA and Rv3401 and treZ and treY and treX and trpB and trpA and Rv2361c and galE1 and cmk and pyrH and hemD and upp and ureA and ureB and ureC and ureF and ureG and ureD and ilvE and irtA and irtB and viuB and aspB and hpt and xylB and Rv3300c.
Subsystem: Ubiquinone Biosynthesis

- 74 1,4-alpha-D-glucan + Adenosine 5'-phosphosulfate + 2.69564 ATP C10H12N5O13P3 + 564.246 (E,E,E,E,E,E,E,Z,Z) Decaprenyl diphosphate + 4.58481e-20 DUMP C9H11N2O8P + 1.77636e-13 Iron (Fe3+) + 2.0675 Farnesyl diphosphate + 8.03525e-20 D-Glucose 6-phosphate + 0.0544069 L-Glutamate + 7.80882 GTP C10H12N5O14P3 + 3.53568 H+ + 2.22045e-16 Hydroxymethylbilane + 4.69899e-13 Indole + 580.787 Isopentenyl diphosphate + 8.88178e-17 Mycobactin S + 8.88178e-17 Mycobactin T + 6.49258e-13 NADPH + 17.9937 Phosphate + 28.1803 5-Phospho-alpha-D-ribose 1-diphosphate + 0.725204 Pyruvate + 2025.31 Alpha-D-Ribose 5-phosphate + 1.47683e-15 D-Ribulose 5-phosphate + 4.69899e-13 L-Serine + 1 Reduced thioredoxin + 13.8532 L-Tyrosine + 1.13687e-13 UDPglucose + 2026.31 Uracil + 0.511026 Urea CH4N2O + 6.66134e-16 Urea CH4N2O + 7.80882 Uridine + 1.83572 L-Valine + 27.1803 Xanthine + 2.69564 D-Xylulose → 0.670798 3-Methyl-2-oxobutanoate + 2.69564 ADP C10H12N5O10P2 + 0.0544069 2-Oxoglutarate + 0.725204 L-Alanine + AMP C10H12N5O7P + 0.511026 CO2 + 4.58481e-20 DUDP C9H11N2O11P2 + 1.77636e-13 Iron (Fe3+) + 17.9937 D-Glucose 1-phosphate + 7.80882 GDP C10H12N5O11P2 + 17.9937 D-Glucose + 1987.8 H2O + 15.0181 H+ + 6.49258e-13 NADP+ + 1.02205 Ammonium + 608.967 Diphosphate + 2025.31 Pseudouridine 5 phosphate C9H11N2O9P + Sulfite + 1 Oxidized thioredoxin + 8.03525e-20 Alpha,alpha'-Trehalose 6-phosphate + 19.0063 Trehalose + 4.69899e-13 L-Tryptophan + 13.8532 L-Tyrosine + 566.314 Undecaprenyl diphosphate + 2.42259e-17 UDP C9H11N2O12P2 + 1.13687e-13 UDPgalactose + 8.80882 UMP C9H11N2O9P + 2.22045e-16 Uroporphyrinogen III + 1.16492 L-Valine + 27.1803 Xanthosine 5'-phosphate + 2.69564 D-Xylulose 5-phosphate in the compartment. Adenosine 5'-phosphosulfate reductase; (EC 1.8.4.10), encoded by cysH and rpiB and trxB2 and otsA and Rv3401 and treZ and treY and treX and trpB and trpA and Rv2361c and galE1 and cmk and pyrH and hemD and upp and ureA and ureB and ureC and ureF and ureG and ureD and ilvE and irtA and irtB and viuB and aspB and hpt and xylB and Rv3300c.
Subsystem: Sulfur metabolism

- L-Serine → Ammonium + Pyruvate in the compartment. L-serine deaminase (EC 4.3.1.15, 4.3.1.17, 4.3.1.19), encoded by sdaA.
- L-Serine + 5,6,7,8-Tetrahydrofolate → Glycine + H2O + 5,10-Methylenetetrahydrofolate in the compartment. Glycine hydroxymethyltransferase, reversible (EC 2.1.2.1), encoded by glyA1.
Subsystem: Glycine and Serine Metabolism

- 2 1,4-alpha-D-glucan + 39.1414 ATP C10H12N5O13P3 + 1977.93 (E,E,E,E,E,E,E,Z,Z) Decaprenyl diphosphate + 1.92926e-20 DUMP C9H11N2O8P + 38.3625 Iron (Fe3+) + 226.568 Farnesyl diphosphate + 1.84489e-33 D-Glucose 6-phosphate + 0.0220959 L-Glutamate + 5.91621 GTP C10H12N5O14P3 + 2 Hydrogen peroxide + 20.4398 H2O + 1.11022e-16 Hydroxymethylbilane + 3.54553e-14 Indole + 3790.48 Isopentenyl diphosphate + 0.0191813 Mycobactin S + 0.0191813 Mycobactin T + 8.96354e-14 NADPH + 18.0263 5-Phospho-alpha-D-ribose 1-diphosphate + 54.9237 Pyruvate + 18.6119 Alpha-D-Ribose 5-phosphate + 4.44089e-15 D-Ribulose 5-phosphate + 3.54553e-14 L-Serine + 8.96354e-14 Oxidized thioredoxin + 1.89986 Trehalose + 0.188065 L-Tyrosine + 8.52651e-14 UDPglucose + 29.0314 Uracil + 1.68919 Urea CH4N2O + 2.89356e-16 Urea CH4N2O + 5.91621 Uridine + 54.9017 L-Valine + 7.60678 Xanthine + 0.77886 D-Xylulose → 54.9017 3-Methyl-2-oxobutanoate + 39.1414 ADP C10H12N5O10P2 + 0.0220959 2-Oxoglutarate + 54.9237 L-Alanine + 1.68919 CO2 + 1.92926e-20 DUDP C9H11N2O11P2 + 38.3625 Iron (Fe3+) + 2.89986 D-Glucose 1-phosphate + 5.91621 GDP C10H12N5O11P2 + 2.89986 D-Glucose + 3.12863 H+ + 0.188065 H+ + 8.96354e-14 NADP+ + 3.37837 Ammonium + O2 + 35.4626 Phosphate + 3808.51 Diphosphate + 18.6119 Pseudouridine 5 phosphate C9H11N2O9P + 8.96354e-14 Reduced thioredoxin + 1.84489e-33 Alpha,alpha'-Trehalose 6-phosphate + 3.54553e-14 L-Tryptophan + 0.188065 L-Tyrosine + 2204.5 Undecaprenyl diphosphate + 1.84489e-33 UDP C9H11N2O12P2 + 8.52651e-14 UDPgalactose + 16.3357 UMP C9H11N2O9P + 1.11022e-16 Uroporphyrinogen III + 3.80904e-48 L-Valine + 7.60678 Xanthosine 5'-phosphate + 0.77886 D-Xylulose 5-phosphate in the compartment. Catalase (EC 1.11.1.21, 1.11.1.6), encoded by katG and rpiB and trxB2 and otsA and Rv3401 and treZ and treY and treX and trpB and trpA and Rv2361c and galE1 and hemD and upp and ureA and ureB and ureC and ureF and ureG and ureD and ilvE and irtA and irtB and viuB and aspB and hpt and xylB and Rv3300c.
Subsystem: ROS Detoxification

- 5.84095e-16 1,4-alpha-D-glucan + Acetyl phosphate + 10.5013 ATP C10H12N5O13P3 + 2431.72 (E,E,E,E,E,E,E,Z,Z) Decaprenyl diphosphate + 1.16748e-20 DUMP C9H11N2O8P + 4.8875 Iron (Fe3+) + 44.4394 Farnesyl diphosphate + 2.84056e-20 D-Glucose 6-phosphate + 0.140983 L-Glutamate + 0.280002 GTP C10H12N5O14P3 + 11.0949 H+ + 0.714219 Hydroxymethylbilane + Hypoxanthine + 14.166 Indole + 2787.23 Isopentenyl diphosphate + 0.00244375 Mycobactin S + 0.00244375 Mycobactin T + 9.39319 NADPH + 7.09688 Phosphate + 152.778 5-Phospho-alpha-D-ribose 1-diphosphate + 55.0777 Pyruvate + Alpha-D-Ribose 1-phosphate + 51.8962 Alpha-D-Ribose 5-phosphate + 1.35658e-15 D-Ribulose 5-phosphate + 14.166 L-Serine + 9.39319 Oxidized thioredoxin + 13.9844 Trehalose + 2.13795 L-Tyrosine + 848.954 UDPglucose + 54.2959 Uracil + 2.72881 Urea CH4N2O + 3.60037e-16 Urea CH4N2O + 0.280002 Uridine + 54.9367 L-Valine + 150.378 Xanthine + 4.61385 D-Xylulose → 54.9367 3-Methyl-2-oxobutanoate + Acetate + 10.5013 ADP C10H12N5O10P2 + 0.140983 2-Oxoglutarate + 55.0777 L-Alanine + 2.72881 CO2 + 1.16748e-20 DUDP C9H11N2O11P2 + 4.8875 Iron (Fe3+) + 13.9844 D-Glucose 1-phosphate + 0.280002 GDP C10H12N5O11P2 + 13.9844 D-Glucose + 58.1601 H2O + 2.13795 H+ + Inosine + 9.39319 NADP+ + 5.45762 Ammonium + 2940.01 Diphosphate + 51.8962 Pseudouridine 5 phosphate C9H11N2O9P + 9.39319 Reduced thioredoxin + 2.84056e-20 Alpha,alpha'-Trehalose 6-phosphate + 14.166 L-Tryptophan + 2.13795 L-Tyrosine + 2476.16 Undecaprenyl diphosphate + UDP C9H11N2O12P2 + 848.954 UDPgalactose + 1.67975 UMP C9H11N2O9P + 0.714219 Uroporphyrinogen III + 1.21132e-46 L-Valine + 150.378 Xanthosine 5'-phosphate + 4.61385 D-Xylulose 5-phosphate in the compartment. Acylphosphatase (2) (EC 3.6.1.7), encoded by acyP and deoD and rpiB and trxB2 and otsA and Rv3401 and treZ and treY and treX and trpB and trpA and Rv2361c and galE1 and cmk and pyrH and hemD and upp and ureA and ureB and ureC and ureF and ureG and ureD and ilvE and irtA and irtB and viuB and aspB and hpt and xylB and Rv3300c.
Subsystem: Pyruvate Met

- 222 1,4-alpha-D-glucan + N-Acetyl-D-glucosamine 1-phosphate + 18.9997 ATP C10H12N5O13P3 + 5508.54 (E,E,E,E,E,E,E,Z,Z) Decaprenyl diphosphate + 1.32799e-19 DUMP C9H11N2O8P + Iron (Fe3+) + 61.2963 Farnesyl diphosphate + 3.13884e-20 D-Glucose 6-phosphate + 5.55112e-17 L-Glutamate + 1.09577 GTP C10H12N5O14P3 + 106.438 H2O + 18.0362 H+ + 0.317423 Hydroxymethylbilane + 4.33681e-15 Hypoxanthine + 1.08002e-12 Indole + 5998.91 Isopentenyl diphosphate + 0.0005 Mycobactin S + 0.0005 Mycobactin T + 9.35682 NADPH + 7.19111 Phosphate + 24.3405 5-Phospho-alpha-D-ribose 1-diphosphate + 109.489 Pyruvate + 4.33681e-15 Alpha-D-Ribose 1-phosphate + 7.60625 Alpha-D-Ribose 5-phosphate + 2.17038e-16 D-Ribulose 5-phosphate + 1.08002e-12 L-Serine + 9.35682 Oxidized thioredoxin + 25.0505 L-Tyrosine + 14.2573 UDPglucose + 7.60625 Uracil + 1.36217 Urea CH4N2O + 5.14755e-16 Urea CH4N2O + 1.09577 Uridine + 109.489 L-Valine + 24.3405 Xanthine + 17.9997 D-Xylulose ⇌ 109.489 3-Methyl-2-oxobutanoate + Acetate + 18.9997 ADP C10H12N5O10P2 + 5.55112e-17 2-Oxoglutarate + 109.489 L-Alanine + 1.36217 CO2 + 1.32799e-19 DUDP C9H11N2O11P2 + Iron (Fe3+) + 8.19111 D-Glucose 1-phosphate + D-Glucosamine 6-phosphate + 1.09577 GDP C10H12N5O11P2 + 8.19111 D-Glucose + 25.0505 H+ + 4.33681e-15 Inosine + 9.35682 NADP+ + 2.72435 Ammonium + 6023.25 Diphosphate + 7.60625 Pseudouridine 5 phosphate C9H11N2O9P + 9.35682 Reduced thioredoxin + 3.13884e-20 Alpha,alpha'-Trehalose 6-phosphate + 102.809 Trehalose + 1.08002e-12 L-Tryptophan + 25.0505 L-Tyrosine + 5569.83 Undecaprenyl diphosphate + 2.78701e-17 UDP C9H11N2O12P2 + 14.2573 UDPgalactose + 1.09577 UMP C9H11N2O9P + 0.317423 Uroporphyrinogen III + 4.24981e-47 L-Valine + 24.3405 Xanthosine 5'-phosphate + 17.9997 D-Xylulose 5-phosphate in the compartment. Phosphoacetylglucosamine mutase (EC 5.4.2.3), encoded by mrsA and nagA and deoD and rpiB and trxB2 and otsA and Rv3401 and treZ and treY and treX and trpB and trpA and Rv2361c and galE1 and cmk and pyrH and hemD and upp and ureA and ureB and ureC and ureF and ureG and ureD and ilvE and irtA and irtB and viuB and aspB and hpt and xylB and Rv3300c.
Subsystem: Aminosugars metabolism

- Glycine + H2O + NAD+ → Glyoxylate + H+ + NADH + Ammonium in the compartment. Gylcine dehydrogenase (deamidating), encoded by ald.
Subsystem: Photorespiration/Glyoxylate Degredation

- Glycolate C2H3O3 + O2 → Glyoxylate + Hydrogen peroxide in the compartment. Glycolate oxidase (EC 1.1.3.15), encoded by Rv1257c.
- ATP C10H12N5O13P3 + CoA + Glyoxylate + H2O + NAD+ → AMP C10H12N5O7P + CO2 + Formyl-CoA(4-) + H+ + NADH + Diphosphate in the compartment. Glyoxylate oxidase, encoded by oxcA.
Subsystem: Glyoxylate and dicarboxylate metabolism

- 30.3094 1,4-alpha-D-glucan + 4-Aminobenzoate + 3134.33 ATP C10H12N5O13P3 + 2.7824 (E,E,E,E,E,E,E,Z,Z) Decaprenyl diphosphate + Dihydroneopterin + 3133.33 DUMP C9H11N2O8P + 2.29197e-11 Iron (Fe3+) + 485.217 Farnesyl diphosphate + 5.73361e-19 D-Glucose 6-phosphate + 5.32907e-15 L-Glutamate + 4.90497e-13 GTP C10H12N5O14P3 + 16.5084 H+ + 1.26363e-10 Indole + 3884.52 Isopentenyl diphosphate + 1.14598e-14 Mycobactin S + 1.14598e-14 Mycobactin T + 3.49209 NADPH + 23.7189 Phosphate + 1.45099 5-Phospho-alpha-D-ribose 1-diphosphate + 1.06581e-14 Pyruvate + 18.6119 Alpha-D-Ribose 5-phosphate + 1.26363e-10 L-Serine + 3.49209 Oxidized thioredoxin + 8.56421 Trehalose + 14.4945 L-Tyrosine + 21.5108 UDPglucose + 19.9141 Uracil + 0.478133 Urea CH4N2O + 4.90497e-13 Uridine + 5.32907e-15 L-Valine + 0.14881 Xanthine → 5.32907e-15 3-Methyl-2-oxobutanoate + 3133.33 ADP C10H12N5O10P2 + 5.32907e-15 2-Oxoglutarate + 1.06581e-14 L-Alanine + AMP C10H12N5O7P + 9.62745e-16 CO2 + Dihydropteroate + 3133.33 DUDP C9H11N2O11P2 + 2.29197e-11 Iron (Fe3+) + 23.7189 D-Glucose 1-phosphate + Glycolaldehyde + 4.90497e-13 GDP C10H12N5O11P2 + 23.7189 D-Glucose + 3.45722 H2O + 14.0163 H+ + 3.49209 NADP+ + 1.92549e-15 Ammonium + 3886.97 Diphosphate + 18.6119 Pseudouridine 5 phosphate C9H11N2O9P + 3.49209 Reduced thioredoxin + 5.73361e-19 Alpha,alpha'-Trehalose 6-phosphate + 1.26363e-10 L-Tryptophan + 14.4945 L-Tyrosine + 488 Undecaprenyl diphosphate + 5.73361e-19 UDP C9H11N2O12P2 + 21.5108 UDPgalactose + 1.30218 UMP C9H11N2O9P + 0.478133 Urea CH4N2O + 0.14881 Xanthosine 5'-phosphate in the compartment. Dihydroneopterin aldolase, encoded by folB and folP1 and folK and trxB2 and otsA and Rv3401 and treZ and treY and treX and trpB and trpA and Rv2361c and galE1 and upp and ureA and ureB and ureC and ureF and ureG and ureD and ilvE and irtA and irtB and viuB and aspB and hpt and Rv3300c.
Subsystem: Folate biosynthesis

- L-Threonine → 2-Oxobutanoate + Ammonium in the compartment. L-threonine deaminase (EC 4.3.1.19), encoded by ilvA.
- 3.39693 1,4-alpha-D-glucan + 1.26707 (R)-2,3-Dihydroxy-3-methylpentanoate + 1.26707 2-Oxobutanoate + 1.11022e-16 3-(4-Hydroxyphenyl)pyruvate + 2.95657 3-Carboxy-3-hydroxy-4-methylpentanoate + 3-Dehydroquinate + 4-Amino-2-methyl-5-phosphomethylpyrimidine + 4-Methyl-5-(2-phosphoethyl)-thiazole + 4.76844 Acetyl-CoA + N-Acetyl-L-glutamate + 5-Amino-1-(5-Phospho-D-ribosyl)imidazole-4-carboxamide + 0.550785 L-Alanine + (S)-2-Acetolactate + 23.7259 ATP C10H12N5O13P3 + CMP C9H12N3O8P + 1.52056 CTP C9H12N3O14P3 + DADP C10H12N5O9P2 + 6196.9 (E,E,E,E,E,E,E,Z,Z) Decaprenyl diphosphate + 6.19617e-20 DUMP C9H11N2O8P + D-Erythrose 4-phosphate + 1.08201 D-erythro-1-(Imidazol-4-yl)glycerol 3-phosphate + FAD + Oxidized ferredoxin + 6.725 Iron (Fe3+) + 555.641 Farnesyl diphosphate + 4.18701e-19 D-Glucose 6-phosphate + 8.88178e-16 D-Glucosamine 1-phosphate + 4.76844 D-Glucosamine 6-phosphate + Geranylgeranyl diphosphate C20H33O7P2 + 1.01155 L-Glutamine + L-Glutamate 5-semialdehyde + 5.60115 L-Glutamate + 2.27374e-13 GTP C10H12N5O14P3 + 59.9038 H+ + 3.07294 Bicarbonate + 2.09845e-11 Hydroxymethylbilane + 4.33681e-15 Hypoxanthine + 505.434 Indole + 10642 Isopentenyl diphosphate + D-Mannose 6-phosphate + 0.0033625 Mycobactin S + 0.0033625 Mycobactin T + 5,10-Methylenetetrahydrofolate + 6.42677 NAD+ + 2.81194 NADPH + 0.436647 1,2-sn-glycerol 3-phosphate + 1,2-dihexadecanoyl-sn-glycerol 3-phosphate + 0.0839122 1,2-sn-glycerol 3-phosphate + 2 Phosphoenolpyruvate + 0.0931989 Phenol palmitic acid ACP + 2.07294 Propanoyl-CoA + 1.16492 Prephenate + 32.9024 5-Phospho-alpha-D-ribose 1-diphosphate + 1.92021 Pyruvate + 4.33681e-15 Alpha-D-Ribose 1-phosphate + 69.5486 Alpha-D-Ribose 5-phosphate + Riboflavin C17H20N4O6 + 2.09154e-15 D-Ribulose 5-phosphate + 505.434 L-Serine + Shikimate 5-phosphate + 0.811941 Oxidized thioredoxin + 11.6088 Trehalose + 8.75087 L-Tyrosine + 70.6841 UDPglucose + 1.75519 UMP C9H11N2O9P + 72.4404 Uracil + 30.552 Urea CH4N2O + 4.44089e-16 Urea CH4N2O + 2.27374e-13 Uridine + 0.510996 L-Valine + 28.9286 Xanthine + 1.69019 D-Xylulose → 1-Pyrroline-5-carboxylate + 1.26707 (S)-2-Aceto-2-hydroxybutanoate + 2-Dehydro-3-deoxy-D-arabino-heptonate 7-phosphate + 0.510996 3-Methyl-2-oxobutanoate + 1.11022e-16 4-Aminobenzoate + 0.0115542 4-amino-4-deoxychorismate + 0.0931989 ACP + N-Acetyl-L-glutamate 5-semialdehyde + 4.76844 N-Acetyl-D-glucosamine 1-phosphate + 21.7371 ADP C10H12N5O10P2 + 6.11271 2-Oxoglutarate + 0.601958 D-Alanyl-D-alanine + 0.906801 AMP C10H12N5O7P + 0.436647 Cdp diacylglycerol (C16:0, C19:0) + 0.0839122 Cdp diacylglycerol (C19:0, C19:0) + CDP-1,2-dihexadecanoylglycerol + 0.988446 Chorismate + 38.4406 CO2 + 3.26844 CoA + Cytidine + DATP C10H12N5O12P3 + 6.19617e-20 DUDP C9H11N2O11P2 + FADH2 + Reduced ferredoxin + 6.725 Iron (Fe3+) + FMN C17H19N4O9P + 11.6088 D-Glucose 1-phosphate + 2.27374e-13 GDP C10H12N5O11P2 + 11.6088 D-Glucose + 3.39693 Glycogen C6H10O5 + GMP C10H12N5O8P + 535.503 H2O + 9.22106 H+ + 1.08201 L-Histidinol + 1.26707 L-Isoleucine + IMP C10H11N4O8P + 4.33681e-15 Inosine + 2.95657 L-Leucine + D-Mannose 1-phosphate + 3.07294 (S)-Methylmalonyl-CoA + 6.42677 NADH + 2.81194 NADP+ + 61.104 Ammonium + 0.0931989 Phenol palmitic acid + 1.38778e-17 Phenol palmitic coenzyme A + 0.694724 L-Phenylalanine + 4.8731 Phosphate + 10679.4 Diphosphate + 1.08201 5-[(5-phospho-1-deoxyribulos-1-ylamino)methylideneamino]-1-(5-phosphoribosyl)imidazole-4-carboxamide + 69.5486 Pseudouridine 5 phosphate C9H11N2O9P + skm + 0.5 Succinyl-CoA + Tuberculosinyl diphosphate + 5,6,7,8-Tetrahydrofolate + Thiamin monophosphate + 0.811941 Reduced thioredoxin + 4.18701e-19 Alpha,alpha'-Trehalose 6-phosphate + 505.434 L-Tryptophan + 9.22106 L-Tyrosine + 6752.54 Undecaprenyl diphosphate + 3.64699 UDP C9H11N2O12P2 + 70.6841 UDPgalactose + 2.09845e-11 Uroporphyrinogen III + UTP C9H11N2O15P3 + 7.70194e-48 L-Valine + 27.9286 Xanthosine 5'-phosphate + 1.69019 D-Xylulose 5-phosphate in the compartment. 3-hydroxyisobutyryl-CoA hydrolase (EC 3.1.2.4), encoded by echA9 and argB and ilvB1 and Rv0812 and trpG and Rv1005c and argC and purH and ddlA and alr and hisG and bkdB and bkdA and bkdC and aroF and cdsA and cdsA and cdsA and aroG and ilvD and ilvD and aroD and echA21 and fadE23 and glgB and Rv3031 and guaA and mmsB and hisB and hisC2 and hisB and ilvE and purH and leuB and leuD and leuC and leuD and leuC and leuA and ilvC and Rv2454c and Rv2455c and ilvE and mmsA and folD and folD and ndkA and ndkA and Rv0843 and mrsA and aspB and pmmB and thiD and accD5 and accE5 and accA3 and tyrA and pheA and hisI and hisE and hisA and aroA and deoD and ribF and rpiB and aroE and Rv3377c and thiE and trxB2 and otsA and Rv3401 and treZ and treY and treX and trpB and trpA and aspB and Rv2361c and galE1 and cmk and pyrH and hemD and upp and ureA and ureB and ureC and ureF and ureG and ureD and ilvE and irtA and irtB and viuB and aspB and hpt and xylB and Rv3300c.
Subsystem: Valine, leucine, and isoleucine metabolism

- 75.0011 1,4-alpha-D-glucan + D-Alanine + 1233.34 ATP C10H12N5O13P3 + 6.43895 (E,E,E,E,E,E,E,Z,Z) Decaprenyl diphosphate + 1217.13 DUMP C9H11N2O8P + 8.7125 Iron (Fe3+) + 37423 Farnesyl diphosphate + 2.05585e-20 D-Glucose 6-phosphate + 0.189151 L-Glutamate + 0.563903 GTP C10H12N5O14P3 + 70.3254 H+ + 56.9008 Indole + 299391 Isopentenyl diphosphate + 0.00435625 Mycobactin S + 0.00435625 Mycobactin T + 7.02727e-12 NADPH + O2 + 8.47707 Phosphate + 135.136 5-Phospho-alpha-D-ribose 1-diphosphate + 0.0838745 Pyruvate + 10.451 Alpha-D-Ribose 5-phosphate + 4.82978e-16 D-Ribulose 5-phosphate + 56.9008 L-Serine + 7.02727e-12 Oxidized thioredoxin + 76.6273 L-Tyrosine + 376090 UDPglucose + 10.701 Uracil + 0.223845 Urea CH4N2O + 1.30923 Urea CH4N2O + 0.563903 Uridine + 0.894724 L-Valine + 134.886 Xanthine + 7.49495 D-Xylulose → 0.894724 3-Methyl-2-oxobutanoate + 1233.34 ADP C10H12N5O10P2 + 0.189151 2-Oxoglutarate + 1.08387 L-Alanine + 1.53308 CO2 + 1217.13 DUDP C9H11N2O11P2 + 8.7125 Iron (Fe3+) + 17.1896 D-Glucose 1-phosphate + 0.563903 GDP C10H12N5O11P2 + 17.1896 D-Glucose + Hydrogen peroxide + 18.6057 H2O + 75.3181 H+ + 7.02727e-12 NADP+ + 4.06616 Ammonium + 299526 Diphosphate + 10.451 Pseudouridine 5 phosphate C9H11N2O9P + 7.02727e-12 Reduced thioredoxin + 2.05585e-20 Alpha,alpha'-Trehalose 6-phosphate + 20.311 Trehalose + 56.9008 L-Tryptophan + 76.6273 L-Tyrosine + 37429.5 Undecaprenyl diphosphate + 2.05585e-20 UDP C9H11N2O12P2 + 376090 UDPgalactose + 0.813903 UMP C9H11N2O9P + 134.886 Xanthosine 5'-phosphate + 7.49495 D-Xylulose 5-phosphate in the compartment. D amino acid oxidase (EC 1.4.3.19, 1.4.3.3), encoded by aao and rpiB and trxB2 and otsA and Rv3401 and treZ and treY and treX and trpB and trpA and Rv2361c and galE1 and upp and ureA and ureB and ureC and ureF and ureG and ureD and ilvE and irtA and irtB and viuB and aspB and hpt and xylB and Rv3300c.
Subsystem: Other Amino Acid Metabolism

- 4.06348e-17 1,4-alpha-D-glucan + 2.54856 ATP C10H12N5O13P3 + 320.455 (E,E,E,E,E,E,E,Z,Z) Decaprenyl diphosphate + 9.90993e-20 DUMP C9H11N2O8P + 1.77636e-13 Iron (Fe3+) + 103.581 Farnesyl diphosphate + 3.0754e-19 D-Glucose 6-phosphate + 0.134744 L-Glutamate + Glycerol + 1.97057 GTP C10H12N5O14P3 + 23.0433 H+ + 1.25955 Hydroxymethylbilane + 82.5977 Indole + 1149.11 Isopentenyl diphosphate + 8.88178e-17 Mycobactin S + 8.88178e-17 Mycobactin T + NAD+ + 26.7509 NADPH + 12.0019 Phosphate + 42.8862 5-Phospho-alpha-D-ribose 1-diphosphate + 0.145069 Pyruvate + 10.2249 Alpha-D-Ribose 5-phosphate + 0.226138 D-Ribulose 5-phosphate + 82.5977 L-Serine + 27.7509 Oxidized thioredoxin + 12.0019 Trehalose + 1.42109e-14 L-Tyrosine + 1793.09 UDPglucose + 10.951 Uracil + 1.40574 Urea CH4N2O + 1.74516e-16 Urea CH4N2O + 1.97057 Uridine + 0.0103249 L-Valine + 42.3862 Xanthine + 1.54856 D-Xylulose ⇌ 0.0103249 3-Methyl-2-oxobutanoate + 3-Phospho-D-glycerate + 2.54856 ADP C10H12N5O10P2 + 0.134744 2-Oxoglutarate + 0.145069 L-Alanine + 1.40574 CO2 + 9.90993e-20 DUDP C9H11N2O11P2 + 1.77636e-13 Iron (Fe3+) + 12.0019 D-Glucose 1-phosphate + 1.97057 GDP C10H12N5O11P2 + 12.0019 D-Glucose + 91.9026 H2O + 1.40363e-14 H+ + NADH + 26.7509 NADP+ + 2.81149 Ammonium + 1191.99 Diphosphate + 10.451 Pseudouridine 5 phosphate C9H11N2O9P + 27.7509 Reduced thioredoxin + 3.0754e-19 Alpha,alpha'-Trehalose 6-phosphate + 82.5977 L-Tryptophan + 1.42109e-14 L-Tyrosine + 424.036 Undecaprenyl diphosphate + 7.1031e-17 UDP C9H11N2O12P2 + 1793.09 UDPgalactose + 2.47057 UMP C9H11N2O9P + 1.25955 Uroporphyrinogen III + 5.75943e-48 L-Valine + 42.3862 Xanthosine 5'-phosphate + 1.54856 D-Xylulose 5-phosphate in the compartment. Alcohol dehydrogenase  glycerol  NADP (EC 1.1.1.2, 1.1.1.21, 1.1.1.372), encoded by adhC and aldC and Rv2205c and rpiB and trxB2 and otsA and Rv3401 and treZ and treY and treX and trpB and trpA and Rv2361c and galE1 and cmk and pyrH and hemD and upp and ureA and ureB and ureC and ureF and ureG and ureD and ilvE and irtA and irtB and viuB and aspB and hpt and xylB and Rv3300c.
Subsystem: Glycerolipid metabolism

- 7.20704e-15 1,4-alpha-D-glucan + 45.4157 ATP C10H12N5O13P3 + 1548.44 (E,E,E,E,E,E,E,Z,Z) Decaprenyl diphosphate + 1.46399e-20 DUMP C9H11N2O8P + 44 Iron (Fe3+) + 2.84217e-14 Farnesyl diphosphate + 8.38363e-17 D-Glucose 6-phosphate + 5.55112e-17 L-Glutamate + 1.65577 GTP C10H12N5O14P3 + 6.62052 H+ + 0.714219 Hydroxymethylbilane + 521.615 Indole + 1548.44 Isopentenyl diphosphate + 0.022 Mycobactin S + 0.022 Mycobactin T + 1.28253e-12 NADPH + 3'-Phosphoadenylyl sulfate + 3.70615 5-Phospho-alpha-D-ribose 1-diphosphate + 55.0566 Pyruvate + 53.1743 Alpha-D-Ribose 5-phosphate + 6.87617e-15 D-Ribulose 5-phosphate + 521.615 L-Serine + 1.28253e-12 Oxidized thioredoxin + 9.19114 Trehalose + 1.48494 L-Tyrosine + 62.0872 UDPglucose + 56.8805 Uracil + 4.10354 Urea CH4N2O + 7.08606e-16 Urea CH4N2O + 1.65577 Uridine + 55.0566 L-Valine + 2.98428e-13 Xanthine + 1.41571 D-Xylulose → 55.0566 3-Methyl-2-oxobutanoate + 45.4157 ADP C10H12N5O10P2 + 5.55112e-17 2-Oxoglutarate + 55.0566 L-Alanine + Adenosine 5'-phosphosulfate + 4.10354 CO2 + 1.46399e-20 DUDP C9H11N2O11P2 + 44 Iron (Fe3+) + 9.19114 D-Glucose 1-phosphate + 1.65577 GDP C10H12N5O11P2 + 9.19114 D-Glucose + 526.4 H2O + 1.48494 H+ + 1.28253e-12 NADP+ + 8.20707 Ammonium + 35.8089 Phosphate + 1552.14 Diphosphate + 53.1743 Pseudouridine 5 phosphate C9H11N2O9P + 1.28253e-12 Reduced thioredoxin + 8.38363e-17 Alpha,alpha'-Trehalose 6-phosphate + 521.615 L-Tryptophan + 1.48494 L-Tyrosine + 1548.44 Undecaprenyl diphosphate + 8.38363e-17 UDP C9H11N2O12P2 + 62.0872 UDPgalactose + 5.36193 UMP C9H11N2O9P + 0.714219 Uroporphyrinogen III + 3.38617e-46 L-Valine + 2.98428e-13 Xanthosine 5'-phosphate + 1.41571 D-Xylulose 5-phosphate in the compartment. 3'-Phospho-5'-adenylyl sulfate 3'-phosphohydrolase (EC 3.1.3.7), encoded by cysQ and rpiB and trxB2 and otsA and Rv3401 and treZ and treY and treX and trpB and trpA and Rv2361c and galE1 and hemD and upp and ureA and ureB and ureC and ureF and ureG and ureD and ilvE and irtA and irtB and viuB and aspB and hpt and xylB and Rv3300c.
Subsystem: Nucleotides

- H2O + Thiamin monophosphate → Phosphate + Thiamin in the compartment. Thiamin phosphatase (EC 3.1.3.2), no gene assigned.
Subsystem: Thiamine metabolism

- 3.89031e-19 1,4-alpha-D-glucan + 166.135 3-Methyl-2-oxobutanoate + D-Alanyl-D-alanine + 24.5316 ATP C10H12N5O13P3 + 2790.57 (E,E,E,E,E,E,E,Z,Z) Decaprenyl diphosphate + 4.27113e-22 DUMP C9H11N2O8P + 5.2 Iron (Fe3+) + 9.49541 Farnesyl diphosphate + 4.11169e-20 D-Glucose 6-phosphate + 166.157 L-Glutamate + 1.39201 GTP C10H12N5O14P3 + 12.8333 H+ + 0.334142 Hydroxymethylbilane + 131.996 Indole + 2866.53 Isopentenyl diphosphate + 0.0026 Mycobactin S + 0.0026 Mycobactin T + 6.60805e-12 NADPH + 14.9019 Phosphate + 755.609 5-Phospho-alpha-D-ribose 1-diphosphate + 0.0217077 Pyruvate + 18.8663 Alpha-D-Ribose 5-phosphate + D-Ribulose 5-phosphate + 131.996 L-Serine + 6.60805e-12 Oxidized thioredoxin + 20.1019 Trehalose + 31.9328 L-Tyrosine + 17.447 UDPglucose + 754.109 Uracil + 0.812039 Urea CH4N2O + 1.43835e-16 Urea CH4N2O + 1.39201 Uridine + 21.3662 Xanthine + 19.3316 D-Xylulose → 24.5316 ADP C10H12N5O10P2 + 166.157 2-Oxoglutarate + 2 D-Alanine + 0.0217077 L-Alanine + 0.812039 CO2 + 4.27113e-22 DUDP C9H11N2O11P2 + 5.2 Iron (Fe3+) + 20.1019 D-Glucose 1-phosphate + 1.39201 GDP C10H12N5O11P2 + 20.1019 D-Glucose + 145.185 H2O + 31.9328 H+ + 6.60805e-12 NADP+ + 1.62408 Ammonium + 3622.14 Diphosphate + 19.8663 Pseudouridine 5 phosphate C9H11N2O9P + 6.60805e-12 Reduced thioredoxin + 4.11169e-20 Alpha,alpha'-Trehalose 6-phosphate + 131.996 L-Tryptophan + 31.9328 L-Tyrosine + 2800.06 Undecaprenyl diphosphate + 4.11169e-20 UDP C9H11N2O12P2 + 17.447 UDPgalactose + 735.635 UMP C9H11N2O9P + 0.334142 Uroporphyrinogen III + 166.135 L-Valine + 3.39985e-47 L-Valine + 21.3662 Xanthosine 5'-phosphate + 19.3316 D-Xylulose 5-phosphate in the compartment. D-alanine-D-alanine dipeptidase (EC 3.4.13.22), encoded by dacB1 and rpiB and trxB2 and otsA and Rv3401 and treZ and treY and treX and trpB and trpA and Rv2361c and galE1 and cmk and pyrH and hemD and upp and ureA and ureB and ureC and ureF and ureG and ureD and ilvE and irtA and irtB and viuB and aspB and hpt and xylB and Rv3300c.
Subsystem: Murein Recycling